One subsystem of AGORA2 Escherichia coli KTE64, a genome-scale metabolic model of Escherichia coli KTE64, version 2.01: 21 reactions and 14 genes.

- adenosyl-cobyric acid + 1-Aminopropan-2-ol ⇌ Adenosyl cobinamide + H2O in the cytosol. adenosylcobinamide amidohydrolase (EC 3.5.1.90), encoded by WP_001300506.1. MetaNetX MNXR81558.
- Adenosyl cobinamide + ATP → Adenosyl cobinamide phosphate + ADP + H+ in the cytosol. Adenosyl cobinamide kinase (EC 2.7.1.156), encoded by A1U1_RS14450 or (WP_000951791.1 or A1U1_RS01620). MetaNetX MNXR81559.
- Adenosyl cobinamide phosphate + GTP + H+ → Adenosine-GDP-cobinamide + Diphosphate in the cytosol. Adenosyl cobinamide phosphate guanyltransferase (EC 2.7.1.156), encoded by 1182671.3.2098_35.peg. MetaNetX MNXR356.
- Adenosine-GDP-cobinamide + N1-(alpha-D-ribosyl)-5,6-dimethylbenzimidazole → Adenosylcobalamin + GMP + H+ in the cytosol. Adenosylcobalamin 5-phosphate synthase (EC 3.1.3.73), encoded by 1182671.3.2097_37.peg. MetaNetX MNXR81563.
- ATP + Cob(I)alamin + H+ ⇌ Adenosylcobalamin + triphosphate(5-) in the cytosol. cob(I)alamin adenosyltransferase (EC 2.5.1.17), no gene assigned. MetaNetX MNXR81874.
- ATP + Cobinamide + H+ ⇌ Adenosyl cobinamide + triphosphate(5-) in the cytosol. Cobinamide adenyltransferase (EC 2.5.1.17), encoded by A1U1_RS18360. MetaNetX MNXR81868.
- Adenosyl cobinamide + GTP → Adenosyl cobinamide phosphate + GDP + H+ in the cytosol. Adenosyl cobinamide kinase (GTP) (EC 2.7.1.156), encoded by A1U1_RS14450 or (A1U1_RS01620 or WP_000951791.1). MetaNetX MNXR85460.
- adenosyl-cobyric acid + 1-Aminopropan-2-ol + ATP → Adenosyl cobinamide + ADP + H+ + phosphate in the cytosol. adenosylcobinamide-phosphate synthase (EC 6.3.1.10), encoded by 1182671.3.1050.peg. MetaNetX MNXR81553.
- adenosyl-cobyric acid + D-1-Aminopropan-2-ol O-phosphate + ATP → Adenosyl cobinamide phosphate + ADP + H+ + phosphate in the cytosol. adenosylcobinamide-phosphate synthase (EC 6.3.1.10), encoded by 1182671.3.1050.peg. MetaNetX MNXR469.
- S-Adenosyl-L-methionine + cobalt-precorrin 4 → S-Adenosyl-L-homocysteine + cobalt-precorrin 5 + H+ in the cytosol. precorrin-4 C11-methyltransferase (EC 2.1.1.133), no gene assigned. MetaNetX MNXR68568.
- S-Adenosyl-L-methionine + Precorrin 1 ⇌ S-Adenosyl-L-homocysteine + dihydrosirohydrochlorin in the cytosol. S adenosyl L methionine precorrin 1 C methyltransferase, encoded by A1U1_RS07240. MetaNetX MNXR6043.
- S-Adenosyl-L-methionine + Uroporphyrinogen III ⇌ S-Adenosyl-L-homocysteine + H+ + Precorrin 1 in the cytosol. S adenosyl L methionine uroporphyrinogen III C methyltransferase, encoded by A1U1_RS07240. MetaNetX MNXR5475.
- dihydrosirohydrochlorin + NAD+ → H+ + NADH + sirohydrochlorin in the cytosol. sirohydrochlorin dehydrogenase (NAD) (EC 1.3.1.76, 2.1.1.107), encoded by 1182671.3.3632_1.peg or 1182671.3.3632_1.peg. MetaNetX MNXR69898.
- Fe2+ + sirohydrochlorin → 3 H+ + Siroheme in the cytosol. sirohydrochlorin ferrochelatase (EC 2.1.1.107, 1.3.1.76, 4.99.1.4), encoded by A1U1_RS07240. MetaNetX MNXR69900.
- S-Adenosyl-L-methionine + cobalt-precorrin 5 + H2O → Acetaldehyde + S-Adenosyl-L-homocysteine + cobalt-precorrin 6 + H+ in the cytosol. precorrin-5 C1-methyltransferase (EC 2.1.1.-), no gene assigned. MetaNetX MNXR68569.
- 2 S-Adenosyl-L-methionine + Coproporphyrinogen III → 2 CO2 + 2 5-Deoxyadenosine + 2 L-methionine + Protoporphyrinogen IX in the cytosol. Oxygen Independent coproporphyrinogen-III oxidase (EC 1.3.99.22), encoded by A1U1_RS04610. MetaNetX MNXR1273.
- 3 Fumarate + Protoporphyrinogen IX → Protoporphyrin + 3 Succinate in the cytosol. protoporphyrinogen oxidase (anaerobic) (EC 1.3.3.4), encoded by A1U1_RS04695. MetaNetX MNXR69778.
- 2 Cob(II)yrinate a,c diamide + NADH → 2 Cob(I)yrinate a,c diamide + H+ + NAD+ in the cytosol. cob(II)yrinic acid a,c-diamide reductase (EC 1.16.8.1), no gene assigned. MetaNetX MNXR71302.
- ATP + Cob(I)yrinate a,c diamide + H+ → Adenosyl cobyrinate diamide + triphosphate(5-) in the cytosol. cob(I)yrinic acid a,c-diamide adenosyltransferase (EC 2.5.1.17), encoded by 1182671.3.1254_29.peg. MetaNetX MNXR82082.
- ATP + L-threonine → ADP + H+ + L-Threonine O-3-phosphate in the cytosol. L threonine kinase (EC 2.7.1.177), no gene assigned. MetaNetX MNXR27465.
- N1-(5-Phospho-alpha-D-ribosyl)-5,6-dimethylbenzimidazole + H2O → phosphate + N1-(alpha-D-ribosyl)-5,6-dimethylbenzimidazole in the cytosol. alpha-ribazole 5-phosphate phosphatase (EC 3.1.3.-), encoded by A1U1_RS21935. MetaNetX MNXR4671.

Subsystem: Vitamin B12 metabolism